Clostridium_sp_L2_50_kbase_refined (hzauzqy/Exogenous-Nutrients): Nucleotide salvage pathway
Organism: an organism or community that the file does not name
4 reactions and 3 genes.

reaction | equation | compartment | EC | gene rule | PMID
Adenine Phosphoribosyltransferase | Adenine + 5-Phospho-alpha-D-ribose 1-diphosphate -> AMP + Diphosphate | cytosol | 2.4.2.7, 2.4.2.8 | Clostridium_sp._L2-50.fna_assembly.RAST.CDS.1166 | -
Guanine Phosphoribosyltransferase | Guanine + 5-Phospho-alpha-D-ribose 1-diphosphate -> GMP + Diphosphate | cytosol | 2.4.2.22, 2.4.2.7, 2.4.2.8 | Clostridium_sp._L2-50.fna_assembly.RAST.CDS.579 | -
Hypoxanthine Phosphoribosyltransferase (Hypoxanthine) | Hypoxanthine + 5-Phospho-alpha-D-ribose 1-diphosphate -> IMP + Diphosphate | cytosol | 2.4.2.8 | Clostridium_sp._L2-50.fna_assembly.RAST.CDS.579 | -
uracil phosphoribosyltransferase | 5-Phospho-alpha-D-ribose 1-diphosphate + uracil -> Diphosphate + UMP | cytosol | 2.4.2.9 | Clostridium_sp._L2-50.fna_assembly.RAST.CDS.1184 | -

Genes: Clostridium_sp._L2-50.fna_assembly.RAST.CDS.1166, Clostridium_sp._L2-50.fna_assembly.RAST.CDS.579, Clostridium_sp._L2-50.fna_assembly.RAST.CDS.1184